One subsystem of ecModel_batch (SysBioChalmers/EnzymeConstrained_humanModels), a genome-scale metabolic model of Homo sapiens: 571 reactions and 99 genes (part 4 of 4).

- cysteine [cytosol] + O2 [cytosol] + 0.0001634 prot_Q16878 [extracellular] → 3-sulfinoalanine [cytosol] + 2 H+ [cytosol]. (No1), encoded by CDO1.
- 2 3-sulfinoalanine + 2 H+ + O2 → 2 L-cysteate in the cytosol. HMR_8063, no gene assigned.
- H+ + L-cysteate → pmet_HMR_8065 in the cytosol. (arm), encoded by GAD1 or GAD2 or CSAD.
- 3.6075e-05 prot_Q99259 [extracellular] + pmet_HMR_8065 [cytosol] → CO2 [cytosol] + taurine [cytosol]. (No1), encoded by GAD1.
- 3.6075e-05 prot_Q05329 [extracellular] + pmet_HMR_8065 [cytosol] → CO2 [cytosol] + taurine [cytosol]. (No2), encoded by GAD2.
- 4.7402e-05 prot_Q9Y600 [extracellular] + pmet_HMR_8065 [cytosol] → CO2 [cytosol] + taurine [cytosol]. (No3), encoded by CSAD.
- 3-sulfinoalanine + 2 H+ → pmet_HMR_3910 in the cytosol. (arm), encoded by GAD1 or GAD2 or CSAD.
- 3.6075e-05 prot_Q99259 [extracellular] + pmet_HMR_3910 [cytosol] → CO2 [cytosol] + hypotaurine [cytosol]. (No1), encoded by GAD1.
- 3.6075e-05 prot_Q05329 [extracellular] + pmet_HMR_3910 [cytosol] → CO2 [cytosol] + hypotaurine [cytosol]. (No2), encoded by GAD2.
- pmet_HMR_3910 [cytosol] + 4.7402e-05 prot_Q9Y600 [extracellular] → CO2 [cytosol] + hypotaurine [cytosol]. (No3), encoded by CSAD.
- cysteamine [cytosol] + O2 [cytosol] + 5.144e-05 prot_Q96SZ5 [extracellular] → H+ [cytosol] + hypotaurine [cytosol]. (No1), encoded by ADO.
- cholesterol [endoplasmic reticulum] + H+ [endoplasmic reticulum] + NADPH [endoplasmic reticulum] + O2 [endoplasmic reticulum] + 0.0025253 prot_Q9Y6A2 [extracellular] → H2O [endoplasmic reticulum] + NADP+ [endoplasmic reticulum] + 24-hydroxycholesterol [endoplasmic reticulum]. Cytochrome P450, Family 46, Subfamily A, Polypeptide 1 (No1), encoded by CYP46A1.
- H+ [endoplasmic reticulum] + NADPH [endoplasmic reticulum] + O2 [endoplasmic reticulum] + 24-hydroxycholesterol [endoplasmic reticulum] + 0.00010808 prot_Q9NYL5 [extracellular] → H2O [endoplasmic reticulum] + NADP+ [endoplasmic reticulum] + cholest-5-ene-3beta,7alpha,24(S)-triol [endoplasmic reticulum]. Oxysterol 7-Alpha-Hydroxylase (No1), encoded by CYP39A1.
- H+ [cytosol] + NADPH [cytosol] + O2 [cytosol] + Chenodeoxycholate [cytosol] + 2.1786e-05 prot_P08684 [extracellular] → 2 H2O [cytosol] + NADP+ [cytosol] + 3-Dehydrochenodeoxychollyc acid; 7oxo-3alpha-hydroxy-5beta-cholan-24-oic acid [cytosol]. 3-dehydro-chenodehydroxycholic acid formation (No1), encoded by CYP3A4.
- cholate [endoplasmic reticulum] + UDP-glucuronate [endoplasmic reticulum] + 1.9399e-07 prot_Q9Y4X1 [extracellular] → UDP [endoplasmic reticulum] + Cholic acid-24glucuronide, CA-24G [endoplasmic reticulum]. UDP-Glucuronosyltransferase (UGT) (cholic acid) (No1), encoded by UGT2A1.
- UDP-glucuronate + Chenodeoxycholate → pmet_CDCA24GSc in the cytosol. UDP-Glucuronosyltransferase (UGT) cytosolic (chenodeoxycholic acid) (arm), encoded by UGT2A3 or UGT2A1 or UGT1A3.
- 1.9399e-07 prot_Q6UWM9 [extracellular] + pmet_CDCA24GSc [cytosol] → UDP [cytosol] + Chenodeoxycholic acid-24glucuronide, CDCA-24G [cytosol]. UDP-Glucuronosyltransferase (UGT) cytosolic (chenodeoxycholic acid) (No1), encoded by UGT2A3.
- 1.9399e-07 prot_Q9Y4X1 [extracellular] + pmet_CDCA24GSc [cytosol] → UDP [cytosol] + Chenodeoxycholic acid-24glucuronide, CDCA-24G [cytosol]. UDP-Glucuronosyltransferase (UGT) cytosolic (chenodeoxycholic acid) (No2), encoded by UGT2A1.
- 1.9399e-07 prot_P35503 [extracellular] + pmet_CDCA24GSc [cytosol] → UDP [cytosol] + Chenodeoxycholic acid-24glucuronide, CDCA-24G [cytosol]. UDP-Glucuronosyltransferase (UGT) cytosolic (chenodeoxycholic acid) (No3), encoded by UGT1A3.
- UDP-glucuronate + Chenodeoxycholate → pmet_CDCA24GSr in the endoplasmic reticulum. UDP-Glucuronosyltransferase (UGT) (chenodeoxycholic acid) (arm), encoded by UGT2A3 or UGT2A1 or UGT1A3.
- 1.9399e-07 prot_Q6UWM9 [extracellular] + pmet_CDCA24GSr [endoplasmic reticulum] → UDP [endoplasmic reticulum] + Chenodeoxycholic acid-24glucuronide, CDCA-24G [endoplasmic reticulum]. UDP-Glucuronosyltransferase (UGT) (chenodeoxycholic acid) (No1), encoded by UGT2A3.
- 1.9399e-07 prot_Q9Y4X1 [extracellular] + pmet_CDCA24GSr [endoplasmic reticulum] → UDP [endoplasmic reticulum] + Chenodeoxycholic acid-24glucuronide, CDCA-24G [endoplasmic reticulum]. UDP-Glucuronosyltransferase (UGT) (chenodeoxycholic acid) (No2), encoded by UGT2A1.
- 1.9399e-07 prot_P35503 [extracellular] + pmet_CDCA24GSr [endoplasmic reticulum] → UDP [endoplasmic reticulum] + Chenodeoxycholic acid-24glucuronide, CDCA-24G [endoplasmic reticulum]. UDP-Glucuronosyltransferase (UGT) (chenodeoxycholic acid) (No3), encoded by UGT1A3.
- UDP-glucuronate + Chenodeoxycholate → pmet_CDCA3GSc in the cytosol. UDP-Glucuronosyltransferase (UGT) cytosolic (chenodeoxycholic acid) (arm), encoded by UGT2A3 or UGT2B7 or UGT2A1.
- 1.9399e-07 prot_Q6UWM9 [extracellular] + pmet_CDCA3GSc [cytosol] → UDP [cytosol] + Chenodeoxycholic acid-3glucuronide, CDCA-3G [cytosol]. UDP-Glucuronosyltransferase (UGT) cytosolic (chenodeoxycholic acid) (No1), encoded by UGT2A3.
- 1.9399e-07 prot_P16662 [extracellular] + pmet_CDCA3GSc [cytosol] → UDP [cytosol] + Chenodeoxycholic acid-3glucuronide, CDCA-3G [cytosol]. UDP-Glucuronosyltransferase (UGT) cytosolic (chenodeoxycholic acid) (No2), encoded by UGT2B7.
- 1.9399e-07 prot_Q9Y4X1 [extracellular] + pmet_CDCA3GSc [cytosol] → UDP [cytosol] + Chenodeoxycholic acid-3glucuronide, CDCA-3G [cytosol]. UDP-Glucuronosyltransferase (UGT) cytosolic (chenodeoxycholic acid) (No3), encoded by UGT2A1.
- UDP-glucuronate + Chenodeoxycholate → pmet_CDCA3GSr in the endoplasmic reticulum. UDP-Glucuronosyltransferase (UGT) ER (chenodeoxycholic acid) (arm), encoded by UGT2A3 or UGT2B7 or UGT2A1.
- 1.9399e-07 prot_Q6UWM9 [extracellular] + pmet_CDCA3GSr [endoplasmic reticulum] → UDP [endoplasmic reticulum] + Chenodeoxycholic acid-3glucuronide, CDCA-3G [endoplasmic reticulum]. UDP-Glucuronosyltransferase (UGT) ER (chenodeoxycholic acid) (No1), encoded by UGT2A3.
- 1.9399e-07 prot_P16662 [extracellular] + pmet_CDCA3GSr [endoplasmic reticulum] → UDP [endoplasmic reticulum] + Chenodeoxycholic acid-3glucuronide, CDCA-3G [endoplasmic reticulum]. UDP-Glucuronosyltransferase (UGT) ER (chenodeoxycholic acid) (No2), encoded by UGT2B7.
- 1.9399e-07 prot_Q9Y4X1 [extracellular] + pmet_CDCA3GSr [endoplasmic reticulum] → UDP [endoplasmic reticulum] + Chenodeoxycholic acid-3glucuronide, CDCA-3G [endoplasmic reticulum]. UDP-Glucuronosyltransferase (UGT) ER (chenodeoxycholic acid) (No3), encoded by UGT2A1.
- H+ [cytosol] + NADPH [cytosol] + O2 [cytosol] + Chenodeoxycholate [cytosol] + 2.1786e-05 prot_P08684 [extracellular] → H2O [cytosol] + NADP+ [cytosol] + Hyocholic acid; gamma-Muricholate [cytosol]. Chenodeoxycholic acid 6alpha-hydroxylase (No1), encoded by CYP3A4.
- UDP-glucuronate + Hyocholic acid; gamma-Muricholate → pmet_HCA24GSc in the cytosol. UDP-Glucuronosyltransferase (UGT) cytosolic (hyocholic acid) (arm), encoded by UGT2A3 or UGT2B7 or UGT2A1.
- 1.9399e-07 prot_Q6UWM9 [extracellular] + pmet_HCA24GSc [cytosol] → UDP [cytosol] + Hyocholic acid-24glucuronide, HCA-24G [cytosol]. UDP-Glucuronosyltransferase (UGT) cytosolic (hyocholic acid) (No1), encoded by UGT2A3.
- 1.9399e-07 prot_P16662 [extracellular] + pmet_HCA24GSc [cytosol] → UDP [cytosol] + Hyocholic acid-24glucuronide, HCA-24G [cytosol]. UDP-Glucuronosyltransferase (UGT) cytosolic (hyocholic acid) (No2), encoded by UGT2B7.
- 1.9399e-07 prot_Q9Y4X1 [extracellular] + pmet_HCA24GSc [cytosol] → UDP [cytosol] + Hyocholic acid-24glucuronide, HCA-24G [cytosol]. UDP-Glucuronosyltransferase (UGT) cytosolic (hyocholic acid) (No3), encoded by UGT2A1.
- UDP-glucuronate + Hyocholic acid; gamma-Muricholate → pmet_HCA6GSc in the cytosol. UDP-Glucuronosyltransferase (UGT) cytosolic (hyocholic acid) (arm), encoded by UGT2B4 or UGT2B7.
- 1.9399e-07 prot_P06133 [extracellular] + pmet_HCA6GSc [cytosol] → UDP [cytosol] + Hyocholic acid-6glucuronide, HCA-6G [cytosol]. UDP-Glucuronosyltransferase (UGT) cytosolic (hyocholic acid) (No1), encoded by UGT2B4.
- 1.9399e-07 prot_P16662 [extracellular] + pmet_HCA6GSc [cytosol] → UDP [cytosol] + Hyocholic acid-6glucuronide, HCA-6G [cytosol]. UDP-Glucuronosyltransferase (UGT) cytosolic (hyocholic acid) (No2), encoded by UGT2B7.
- UDP-glucuronate + Hyocholic acid; gamma-Muricholate → pmet_HCA24GSr in the endoplasmic reticulum. UDP-Glucuronosyltransferase (UGT) (hyocholic acid) (arm), encoded by UGT2A3 or UGT2B7 or UGT2A1.
- 1.9399e-07 prot_Q6UWM9 [extracellular] + pmet_HCA24GSr [endoplasmic reticulum] → UDP [endoplasmic reticulum] + Hyocholic acid-24glucuronide, HCA-24G [endoplasmic reticulum]. UDP-Glucuronosyltransferase (UGT) (hyocholic acid) (No1), encoded by UGT2A3.
- 1.9399e-07 prot_P16662 [extracellular] + pmet_HCA24GSr [endoplasmic reticulum] → UDP [endoplasmic reticulum] + Hyocholic acid-24glucuronide, HCA-24G [endoplasmic reticulum]. UDP-Glucuronosyltransferase (UGT) (hyocholic acid) (No2), encoded by UGT2B7.
- 1.9399e-07 prot_Q9Y4X1 [extracellular] + pmet_HCA24GSr [endoplasmic reticulum] → UDP [endoplasmic reticulum] + Hyocholic acid-24glucuronide, HCA-24G [endoplasmic reticulum]. UDP-Glucuronosyltransferase (UGT) (hyocholic acid) (No3), encoded by UGT2A1.
- UDP-glucuronate + Hyocholic acid; gamma-Muricholate → pmet_HCA6GSr in the endoplasmic reticulum. UDP-Glucuronosyltransferase (UGT) ER (hyocholic acid) (arm), encoded by UGT2B4 or UGT2B7.
- 1.9399e-07 prot_P06133 [extracellular] + pmet_HCA6GSr [endoplasmic reticulum] → UDP [endoplasmic reticulum] + Hyocholic acid-6glucuronide, HCA-6G [endoplasmic reticulum]. UDP-Glucuronosyltransferase (UGT) ER (hyocholic acid) (No1), encoded by UGT2B4.
- 1.9399e-07 prot_P16662 [extracellular] + pmet_HCA6GSr [endoplasmic reticulum] → UDP [endoplasmic reticulum] + Hyocholic acid-6glucuronide, HCA-6G [endoplasmic reticulum]. UDP-Glucuronosyltransferase (UGT) ER (hyocholic acid) (No2), encoded by UGT2B7.
- UDP-glucuronate + hyodeoxycholate → pmet_HDCA24GSr in the endoplasmic reticulum. UDP-Glucuronosyltransferase (UGT) (hyodeoxycholic acid) (arm), encoded by UGT2A3 or UGT2A1 or UGT1A3.
- 1.9399e-07 prot_Q6UWM9 [extracellular] + pmet_HDCA24GSr [endoplasmic reticulum] → H+ [endoplasmic reticulum] + UDP [endoplasmic reticulum] + Hyodeoxycholic acid-24glucuronide, HDCA-24G [endoplasmic reticulum]. UDP-Glucuronosyltransferase (UGT) (hyodeoxycholic acid) (No1), encoded by UGT2A3.
- 1.9399e-07 prot_Q9Y4X1 [extracellular] + pmet_HDCA24GSr [endoplasmic reticulum] → H+ [endoplasmic reticulum] + UDP [endoplasmic reticulum] + Hyodeoxycholic acid-24glucuronide, HDCA-24G [endoplasmic reticulum]. UDP-Glucuronosyltransferase (UGT) (hyodeoxycholic acid) (No2), encoded by UGT2A1.
- 1.9399e-07 prot_P35503 [extracellular] + pmet_HDCA24GSr [endoplasmic reticulum] → H+ [endoplasmic reticulum] + UDP [endoplasmic reticulum] + Hyodeoxycholic acid-24glucuronide, HDCA-24G [endoplasmic reticulum]. UDP-Glucuronosyltransferase (UGT) (hyodeoxycholic acid) (No3), encoded by UGT1A3.
- UDP-glucuronate + hyodeoxycholate → pmet_HDCA6GSr in the endoplasmic reticulum. UDP-Glucuronosyltransferase (UGT) ER (hyodeoxycholic acid) (arm), encoded by UGT2A3 or UGT2B4 or UGT2B7 or UGT2A1.
- 1.9399e-07 prot_Q6UWM9 [extracellular] + pmet_HDCA6GSr [endoplasmic reticulum] → H+ [endoplasmic reticulum] + UDP [endoplasmic reticulum] + Hyodeoxycholic acid-6glucuronide, HDCA-6G [endoplasmic reticulum]. UDP-Glucuronosyltransferase (UGT) ER (hyodeoxycholic acid) (No1), encoded by UGT2A3.
- 1.9399e-07 prot_P06133 [extracellular] + pmet_HDCA6GSr [endoplasmic reticulum] → H+ [endoplasmic reticulum] + UDP [endoplasmic reticulum] + Hyodeoxycholic acid-6glucuronide, HDCA-6G [endoplasmic reticulum]. UDP-Glucuronosyltransferase (UGT) ER (hyodeoxycholic acid) (No2), encoded by UGT2B4.
- 1.9399e-07 prot_P16662 [extracellular] + pmet_HDCA6GSr [endoplasmic reticulum] → H+ [endoplasmic reticulum] + UDP [endoplasmic reticulum] + Hyodeoxycholic acid-6glucuronide, HDCA-6G [endoplasmic reticulum]. UDP-Glucuronosyltransferase (UGT) ER (hyodeoxycholic acid) (No3), encoded by UGT2B7.
- 1.9399e-07 prot_Q9Y4X1 [extracellular] + pmet_HDCA6GSr [endoplasmic reticulum] → H+ [endoplasmic reticulum] + UDP [endoplasmic reticulum] + Hyodeoxycholic acid-6glucuronide, HDCA-6G [endoplasmic reticulum]. UDP-Glucuronosyltransferase (UGT) ER (hyodeoxycholic acid) (No4), encoded by UGT2A1.
- lithocholate + UDP-glucuronate → pmet_LCA24GSr in the endoplasmic reticulum. UDP-Glucuronosyltransferase (UGT) ER (lithocholic acid) (arm), encoded by UGT2A3 or UGT2B7 or UGT2A1 or UGT1A3.
- 1.9399e-07 prot_Q6UWM9 [extracellular] + pmet_LCA24GSr [endoplasmic reticulum] → UDP [endoplasmic reticulum] + Lithocholic acid-24glucuronide, CDCA-24G [endoplasmic reticulum]. UDP-Glucuronosyltransferase (UGT) ER (lithocholic acid) (No1), encoded by UGT2A3.
- 1.9399e-07 prot_P16662 [extracellular] + pmet_LCA24GSr [endoplasmic reticulum] → UDP [endoplasmic reticulum] + Lithocholic acid-24glucuronide, CDCA-24G [endoplasmic reticulum]. UDP-Glucuronosyltransferase (UGT) ER (lithocholic acid) (No2), encoded by UGT2B7.
- 1.9399e-07 prot_Q9Y4X1 [extracellular] + pmet_LCA24GSr [endoplasmic reticulum] → UDP [endoplasmic reticulum] + Lithocholic acid-24glucuronide, CDCA-24G [endoplasmic reticulum]. UDP-Glucuronosyltransferase (UGT) ER (lithocholic acid) (No3), encoded by UGT2A1.
- 1.9399e-07 prot_P35503 [extracellular] + pmet_LCA24GSr [endoplasmic reticulum] → UDP [endoplasmic reticulum] + Lithocholic acid-24glucuronide, CDCA-24G [endoplasmic reticulum]. UDP-Glucuronosyltransferase (UGT) ER (lithocholic acid) (No4), encoded by UGT1A3.
- lithocholate + UDP-glucuronate → pmet_LCA3GSr in the endoplasmic reticulum. UDP-Glucuronosyltransferase (UGT) ER (lithocholic acid) (arm), encoded by UGT2A3 or UGT2B7 or UGT2A1.
- 1.9399e-07 prot_Q6UWM9 [extracellular] + pmet_LCA3GSr [endoplasmic reticulum] → UDP [endoplasmic reticulum] + Lithocholic acid-3glucuronide, CDCA-3G [endoplasmic reticulum]. UDP-Glucuronosyltransferase (UGT) ER (lithocholic acid) (No1), encoded by UGT2A3.
- 1.9399e-07 prot_P16662 [extracellular] + pmet_LCA3GSr [endoplasmic reticulum] → UDP [endoplasmic reticulum] + Lithocholic acid-3glucuronide, CDCA-3G [endoplasmic reticulum]. UDP-Glucuronosyltransferase (UGT) ER (lithocholic acid) (No2), encoded by UGT2B7.
- 1.9399e-07 prot_Q9Y4X1 [extracellular] + pmet_LCA3GSr [endoplasmic reticulum] → UDP [endoplasmic reticulum] + Lithocholic acid-3glucuronide, CDCA-3G [endoplasmic reticulum]. UDP-Glucuronosyltransferase (UGT) ER (lithocholic acid) (No3), encoded by UGT2A1.
- NAD+ + 7alpha-hydroxycholesterol → 7alpha-hydroxycholest-4-en-3-one + H+ + NADH in the cytosol. Steroid Delta-Isomerase (EC 5.3.3.1), no gene assigned.
- 7alpha-hydroxycholest-4-en-3-one + H+ + NADH → NAD+ + 7alpha-hydroxycholesterol in the cytosol. Steroid Delta-Isomerase (reversible) (EC 5.3.3.1), no gene assigned.
- 7alpha-hydroxycholest-4-en-3-one [cytosol] + H+ [cytosol] + NADPH [cytosol] + 0.0014245 prot_P51857 [extracellular] → 7alpha-hydroxy-5beta-cholestan-3-one [cytosol] + NADP+ [cytosol]. (No1), encoded by AKR1D1.
- 7alpha-hydroxy-5beta-cholestan-3-one + H+ + NADPH → pmet_HMR_1676 in the cytosol. (arm), encoded by AKR1C2 or AKR1C1 or AKR1C3 or AKR1C4.
- 0.0036075 prot_P52895 [extracellular] + pmet_HMR_1676 [cytosol] → 5beta-cholestane-3alpha,7alpha-diol [cytosol] + NADP+ [cytosol]. (No1), encoded by AKR1C2.
- 5beta-cholestane-3alpha,7alpha-diol + H+ + NADPH + O2 → H2O + NADP+ + 5Beta-Cholestane-3Alpha,7Alpha,27-Triol in the cytosol. RE1826 (EC 1.1.1.1), no gene assigned.
- 5beta-cholestane-3alpha,7alpha-diol [cytosol] + H+ [cytosol] + NADPH [cytosol] + O2 [cytosol] + 0.0012801 prot_Q02318 [extracellular] → 5beta-cholestane-3alpha,7alpha,26-triol [cytosol] + H2O [cytosol] + NADP+ [cytosol]. (No1), encoded by CYP27A1.
- 0.00019425 prot_Q04828 [extracellular] + pmet_HMR_1676 [cytosol] → 5beta-cholestane-3alpha,7alpha-diol [cytosol] + NADP+ [cytosol]. (No2), encoded by AKR1C1.
- 0.0036075 prot_P42330 [extracellular] + pmet_HMR_1676 [cytosol] → 5beta-cholestane-3alpha,7alpha-diol [cytosol] + NADP+ [cytosol]. (No3), encoded by AKR1C3.
- 0.0036075 prot_P17516 [extracellular] + pmet_HMR_1676 [cytosol] → 5beta-cholestane-3alpha,7alpha-diol [cytosol] + NADP+ [cytosol]. (No4), encoded by AKR1C4.
- 7alpha-hydroxy-5beta-cholestan-3-one [cytosol] + H+ [cytosol] + NADH [cytosol] + 0.00066138 prot_P17516 [extracellular] → 5beta-cholestane-3alpha,7alpha-diol [cytosol] + NAD+ [cytosol]. (No1), encoded by AKR1C4.
- NADP+ + 5beta-cholestane-3alpha,7alpha,12alpha,24s,25-pentol → H+ + NADPH + 3alpha,7alpha,12alpha,25-tetrahydroxy-5beta-cholestane-24-one in the cytosol. RE2633 (EC 1.11.1.7), no gene assigned.
- H+ + NADPH + 3alpha,7alpha,12alpha,25-tetrahydroxy-5beta-cholestane-24-one → NADP+ + 5beta-cholestane-3alpha,7alpha,12alpha,24s,25-pentol in the cytosol. RE2633C (reversible) (EC 1.11.1.7), no gene assigned.
- ATP + CoA + alpha-muricholic acid → AMP + PPi + alpha-muricholoyl-CoA in the cytosol. HMR_10080, no gene assigned.
- H2O + alpha-muricholoyl-CoA → CoA + H+ + alpha-muricholic acid in the cytosol. HMR_10092, no gene assigned.
- ATP + CoA + beta-muricholic acid → AMP + PPi + beta-muricholoyl-CoA in the cytosol. HMR_10094 (EC 6.2.1.7), no gene assigned.
- H2O + beta-muricholoyl-CoA → CoA + H+ + beta-muricholic acid in the cytosol. HMR_10095, no gene assigned.
- ATP + CoA + omega-muricholic acid → AMP + PPi + omega-muricholoyl-CoA in the cytosol. HMR_10097 (EC 6.2.1.7), no gene assigned.
- H2O + omega-muricholoyl-CoA → CoA + H+ + omega-muricholic acid in the cytosol. HMR_10098, no gene assigned.
- ATP + CoA + hyocholic acid → AMP + PPi + hyocholoyl-CoA in the cytosol. HMR_10105 (EC 6.2.1.7), no gene assigned.
- H2O + hyocholoyl-CoA → CoA + H+ + hyocholic acid in the cytosol. HMR_10106, no gene assigned.
- ATP + CoA + dehydrocholic acid → AMP + PPi + dehydrocholoyl-CoA in the cytosol. HMR_10111 (EC 6.2.1.7), no gene assigned.
- H2O + dehydrocholoyl-CoA → CoA + H+ + dehydrocholic acid in the cytosol. HMR_10112, no gene assigned.
- 5beta-cholestan-3alpha,7alpha,12alpha-triol [mitochondria] + H+ [mitochondria] + NADPH [mitochondria] + O2 [mitochondria] + 0.0038052 prot_Q02318 [extracellular] → 5beta-cholestane-3alpha,7alpha,12alpha,26-tetrol [mitochondria] + H2O [mitochondria] + NADP+ [mitochondria]. (No1), encoded by CYP27A1.
- 5beta-cholestane-3alpha,7alpha,12alpha,26-tetrol [mitochondria] + NAD+ [mitochondria] + 0.0038052 prot_Q02318 [extracellular] → 3alpha,7alpha,12alpha-trihydroxy-5beta-cholestan-26-al [mitochondria] + H+ [mitochondria] + NADH [mitochondria]. (No1), encoded by CYP27A1.
- 3alpha,7alpha,12alpha-trihydroxy-5beta-cholestan-26-al [mitochondria] + NADH [mitochondria] + O2 [mitochondria] + 0.0038052 prot_Q02318 [extracellular] → 3alpha,7alpha,12alpha-trihydroxy-5beta-cholestanate [mitochondria] + H2O [mitochondria] + NAD+ [mitochondria]. (No1), encoded by CYP27A1.
- 3alpha,7alpha,12alpha-trihydroxy-5beta-cholestanate + 2 H+ + NADH → pmet_RE3346M in the mitochondria. Aldehyde Dehydrogenase (NAD+) (arm), encoded by ALDH2 or ALDH1B1 or ALDH7A1.
- 1.1574e-06 prot_P05091 [extracellular] + pmet_RE3346M [mitochondria] → 3alpha,7alpha,12alpha-trihydroxy-5beta-cholestan-27-al [mitochondria] + H2O [mitochondria] + NAD+ [mitochondria]. Aldehyde Dehydrogenase (NAD+) (No1), encoded by ALDH2.
- 3alpha,7alpha,12alpha-trihydroxy-5beta-cholestan-27-al [mitochondria] + H+ [mitochondria] + NADH [mitochondria] + 0.0038052 prot_Q02318 [extracellular] → 5beta-cholestane-3alpha,7alpha,12alpha,27-tetraol [mitochondria] + NAD+ [mitochondria]. (No1), encoded by CYP27A1.
- 5beta-cholestane-3alpha,7alpha,12alpha,27-tetraol + H+ + NADPH + O2 → pmet_HMR_1805 in the mitochondria. (arm), encoded by CYP2E1 or CYP27A1.
- 1.177e-05 prot_P05181 [extracellular] + pmet_HMR_1805 [mitochondria] → 5beta-cholestane-3alpha,7alpha,12alpha,27,27-pentaol [mitochondria] + H2O [mitochondria] + NADP+ [mitochondria]. (No1), encoded by CYP2E1.
- 5beta-cholestane-3alpha,7alpha,12alpha,27,27-pentaol [mitochondria] + 0.0038052 prot_Q02318 [extracellular] → 3alpha,7alpha,12alpha-trihydroxy-5beta-cholestan-27-al [mitochondria] + H2O [mitochondria]. (reversible) (No1), encoded by CYP27A1.
- 3alpha,7alpha,12alpha-trihydroxy-5beta-cholestan-27-al [mitochondria] + H2O [mitochondria] + 0.0038052 prot_Q02318 [extracellular] → 5beta-cholestane-3alpha,7alpha,12alpha,27,27-pentaol [mitochondria]. (No1), encoded by CYP27A1.
- 3alpha,7alpha,12alpha-trihydroxy-5beta-cholestan-27-al [mitochondria] + H2O [mitochondria] + NADP+ [mitochondria] + 0.0038052 prot_Q02318 [extracellular] → 3alpha,7alpha,12alpha-trihydroxy-5beta-cholestanate [mitochondria] + 2 H+ [mitochondria] + NADPH [mitochondria]. RE2626M (No1), encoded by CYP27A1.
- 3alpha,7alpha,12alpha-trihydroxy-5beta-cholestanate [mitochondria] + 2 H+ [mitochondria] + NADPH [mitochondria] + 0.0038052 prot_Q02318 [extracellular] → 3alpha,7alpha,12alpha-trihydroxy-5beta-cholestan-27-al [mitochondria] + H2O [mitochondria] + NADP+ [mitochondria]. RE2626M (reversible) (No1), encoded by CYP27A1.
- 3alpha,7alpha,12alpha-trihydroxy-5beta-cholestan-27-al [mitochondria] + H+ [mitochondria] + NADH [mitochondria] + 0.0038052 prot_Q02318 [extracellular] → 5beta-cholestane-3alpha,7alpha,12alpha,26-tetrol [mitochondria] + NAD+ [mitochondria]. RE2625M (reversible) (No1), encoded by CYP27A1.
- 5beta-cholestane-3alpha,7alpha,12alpha,26-tetrol [mitochondria] + NADP+ [mitochondria] + 0.0038052 prot_Q02318 [extracellular] → 3alpha,7alpha,12alpha-trihydroxy-5beta-cholestan-26-al [mitochondria] + H+ [mitochondria] + NADPH [mitochondria]. (No1), encoded by CYP27A1.
- 3alpha,7alpha,12alpha-trihydroxy-5beta-cholestan-26-al [mitochondria] + NADPH [mitochondria] + O2 [mitochondria] + 0.0038052 prot_Q02318 [extracellular] → 3alpha,7alpha,12alpha-trihydroxy-5beta-cholestanate [mitochondria] + H2O [mitochondria] + NADP+ [mitochondria]. (No1), encoded by CYP27A1.
- 5beta-cholestane-3alpha,7alpha,12alpha,26-tetrol [mitochondria] + NAD+ [mitochondria] + 0.0038052 prot_Q02318 [extracellular] → 3alpha,7alpha,12alpha-trihydroxy-5beta-cholestan-27-al [mitochondria] + H+ [mitochondria] + NADH [mitochondria]. RE2625M (No1), encoded by CYP27A1.
- 5beta-cholestane-3alpha,7alpha,12alpha,26-tetrol [mitochondria] + H+ [mitochondria] + NADPH [mitochondria] + O2 [mitochondria] + 0.0038052 prot_Q02318 [extracellular] → 5beta-cholestane-3alpha,7alpha,12alpha,27,27-pentaol [mitochondria] + H2O [mitochondria] + NADP+ [mitochondria]. RE3251M (No1), encoded by CYP27A1.
- 0.0038052 prot_Q02318 [extracellular] + pmet_HMR_1805 [mitochondria] → 5beta-cholestane-3alpha,7alpha,12alpha,27,27-pentaol [mitochondria] + H2O [mitochondria] + NADP+ [mitochondria]. (No2), encoded by CYP27A1.
- 5beta-cholestane-3alpha,7alpha,12alpha,27-tetraol + H2O + NADP+ → pmet_HMR_1802_REV in the mitochondria. (reversible) (arm), encoded by CYP2E1 or CYP27A1.
- 6.5669e-06 prot_P05181 [extracellular] + pmet_HMR_1802_REV [mitochondria] → 5beta-cholestan-3alpha,7alpha,12alpha-triol [mitochondria] + H+ [mitochondria] + NADPH [mitochondria] + O2 [mitochondria]. (reversible) (No1), encoded by CYP2E1.
- 5beta-cholestan-3alpha,7alpha,12alpha-triol + H+ + NADPH + O2 → pmet_HMR_1802 in the mitochondria. (arm), encoded by CYP2E1 or CYP27A1.
- 1.177e-05 prot_P05181 [extracellular] + pmet_HMR_1802 [mitochondria] → 5beta-cholestane-3alpha,7alpha,12alpha,27-tetraol [mitochondria] + H2O [mitochondria] + NADP+ [mitochondria]. (No1), encoded by CYP2E1.
- 5beta-cholestane-3alpha,7alpha,12alpha,27-tetraol [mitochondria] + NAD+ [mitochondria] + 0.0038052 prot_Q02318 [extracellular] → 3alpha,7alpha,12alpha-trihydroxy-5beta-cholestan-27-al [mitochondria] + H+ [mitochondria] + NADH [mitochondria]. (reversible) (No1), encoded by CYP27A1.
- 0.0038052 prot_Q02318 [extracellular] + pmet_HMR_1802 [mitochondria] → 5beta-cholestane-3alpha,7alpha,12alpha,27-tetraol [mitochondria] + H2O [mitochondria] + NADP+ [mitochondria]. (No2), encoded by CYP27A1.
- 0.0038052 prot_Q02318 [extracellular] + pmet_HMR_1802_REV [mitochondria] → 5beta-cholestan-3alpha,7alpha,12alpha-triol [mitochondria] + H+ [mitochondria] + NADPH [mitochondria] + O2 [mitochondria]. (reversible) (No2), encoded by CYP27A1.
- 1.1574e-06 prot_P30837 [extracellular] + pmet_RE3346M [mitochondria] → 3alpha,7alpha,12alpha-trihydroxy-5beta-cholestan-27-al [mitochondria] + H2O [mitochondria] + NAD+ [mitochondria]. Aldehyde Dehydrogenase (NAD+) (No2), encoded by ALDH1B1.
- 1.1574e-06 prot_P49419 [extracellular] + pmet_RE3346M [mitochondria] → 3alpha,7alpha,12alpha-trihydroxy-5beta-cholestan-27-al [mitochondria] + H2O [mitochondria] + NAD+ [mitochondria]. Aldehyde Dehydrogenase (NAD+) (No3), encoded by ALDH7A1.
- 3alpha,7alpha,12alpha-trihydroxy-5beta-cholestanate + ATP + CoA → pmet_HMR_1624 in the endoplasmic reticulum. (arm), encoded by SLC27A5 or SLC27A2.
- 0.00017815 prot_Q9Y2P5 [extracellular] + pmet_HMR_1624 [endoplasmic reticulum] → 25(R)THCA-CoA [endoplasmic reticulum] + AMP [endoplasmic reticulum] + PPi [endoplasmic reticulum]. (No1), encoded by SLC27A5.
- 25(R)THCA-CoA [endoplasmic reticulum] + 4.5612e-06 prot_Q9UHK6 [extracellular] → 25(S)THCA-CoA [endoplasmic reticulum]. Alpha-Methylacyl Coenzyme A Racemase (No1), encoded by AMACR.
- 0.0095785 prot_O14975 [extracellular] + pmet_HMR_1624 [endoplasmic reticulum] → 25(R)THCA-CoA [endoplasmic reticulum] + AMP [endoplasmic reticulum] + PPi [endoplasmic reticulum]. (No2), encoded by SLC27A2.
- AMP + chenodeoxycholoyl-CoA + PPi → pmet_HMR_1727 in the endoplasmic reticulum. (arm), encoded by SLC27A5 or SLC27A2.
- 0.00017815 prot_Q9Y2P5 [extracellular] + pmet_HMR_1727 [endoplasmic reticulum] → ATP [endoplasmic reticulum] + chenodiol [endoplasmic reticulum] + CoA [endoplasmic reticulum]. (No1), encoded by SLC27A5.
- ATP + chenodiol + CoA → pmet_HMR_1727_REV in the endoplasmic reticulum. (reversible) (arm), encoded by SLC27A5 or SLC27A2.
- 0.00017815 prot_Q9Y2P5 [extracellular] + pmet_HMR_1727_REV [endoplasmic reticulum] → AMP [endoplasmic reticulum] + chenodeoxycholoyl-CoA [endoplasmic reticulum] + PPi [endoplasmic reticulum]. (reversible) (No1), encoded by SLC27A5.
- 0.0095785 prot_O14975 [extracellular] + pmet_HMR_1727_REV [endoplasmic reticulum] → AMP [endoplasmic reticulum] + chenodeoxycholoyl-CoA [endoplasmic reticulum] + PPi [endoplasmic reticulum]. (reversible) (No2), encoded by SLC27A2.
- 0.00023148 prot_O14975 [extracellular] + pmet_HMR_1727 [endoplasmic reticulum] → ATP [endoplasmic reticulum] + chenodiol [endoplasmic reticulum] + CoA [endoplasmic reticulum]. (No2), encoded by SLC27A2.
- CoA [peroxisome] + H+ [peroxisome] + taurodeoxycholate [peroxisome] + 8.4175e-07 prot_Q14032 [extracellular] → deoxycholoyl-CoA [peroxisome] + taurine [peroxisome]. (No1), encoded by BAAT.
- deoxycholoyl-CoA [peroxisome] + taurine [peroxisome] + 8.4175e-07 prot_Q14032 [extracellular] → CoA [peroxisome] + H+ [peroxisome] + taurodeoxycholate [peroxisome]. (reversible) (No1), encoded by BAAT.
- ATP [peroxisome] + lithocholate [peroxisome] + taurine [peroxisome] + 8.4175e-07 prot_Q14032 [extracellular] → AMP [peroxisome] + H+ [peroxisome] + PPi [peroxisome] + taurolithocholate [peroxisome]. (reversible) (No1), encoded by BAAT.
- AMP [peroxisome] + H+ [peroxisome] + PPi [peroxisome] + taurolithocholate [peroxisome] + 8.4175e-07 prot_Q14032 [extracellular] → ATP [peroxisome] + lithocholate [peroxisome] + taurine [peroxisome]. (No1), encoded by BAAT.
- ATP [peroxisome] + glycine [peroxisome] + lithocholate [peroxisome] + 8.4175e-07 prot_Q14032 [extracellular] → AMP [peroxisome] + glycolithocholate [peroxisome] + H+ [peroxisome] + PPi [peroxisome]. (reversible) (No1), encoded by BAAT.
- AMP [peroxisome] + glycolithocholate [peroxisome] + H+ [peroxisome] + PPi [peroxisome] + 8.4175e-07 prot_Q14032 [extracellular] → ATP [peroxisome] + glycine [peroxisome] + lithocholate [peroxisome]. (No1), encoded by BAAT.
- 3alpha,7alpha,12alpha-trihydroxy-5beta-cholestanate + 2 H+ + NADH → pmet_RE3346R in the endoplasmic reticulum. Aldehyde Dehydrogenase (NAD+) (arm), encoded by ALDH3A2 or ALDH3A1.
- 1.1574e-06 prot_P51648 [extracellular] + pmet_RE3346R [endoplasmic reticulum] → H2O [endoplasmic reticulum] + NAD+ [endoplasmic reticulum] + 3alpha,7alpha,12alpha-trihydroxy-5beta-cholestan-27-al [endoplasmic reticulum]. Aldehyde Dehydrogenase (NAD+) (No1), encoded by ALDH3A2.
- H2O + NAD+ + 3alpha,7alpha,12alpha-trihydroxy-5beta-cholestan-27-al → pmet_RE3346R_REV in the endoplasmic reticulum. Aldehyde Dehydrogenase (NAD+) (reversible) (arm), encoded by ALDH3A2 or ALDH3A1.
- 7.9365e-05 prot_P51648 [extracellular] + pmet_RE3346R_REV [endoplasmic reticulum] → 3alpha,7alpha,12alpha-trihydroxy-5beta-cholestanate [endoplasmic reticulum] + 2 H+ [endoplasmic reticulum] + NADH [endoplasmic reticulum]. Aldehyde Dehydrogenase (NAD+) (reversible) (No1), encoded by ALDH3A2.
- 6.132e-06 prot_P30838 [extracellular] + pmet_RE3346R_REV [endoplasmic reticulum] → 3alpha,7alpha,12alpha-trihydroxy-5beta-cholestanate [endoplasmic reticulum] + 2 H+ [endoplasmic reticulum] + NADH [endoplasmic reticulum]. Aldehyde Dehydrogenase (NAD+) (reversible) (No2), encoded by ALDH3A1.
- 5.2411e-06 prot_P30838 [extracellular] + pmet_RE3346R [endoplasmic reticulum] → H2O [endoplasmic reticulum] + NAD+ [endoplasmic reticulum] + 3alpha,7alpha,12alpha-trihydroxy-5beta-cholestan-27-al [endoplasmic reticulum]. Aldehyde Dehydrogenase (NAD+) (No2), encoded by ALDH3A1.

Subsystem: Bile acid biosynthesis